Microbial metabolism in diverse environments - Yersinia rohdei (part 1 of 2)
KEGG pathway yro01120
Organism: Yersinia rohdei (Prokaryotes > Bacteria > Enterobacteria > Yersinia)
The steps and any description are KEGG's general ones. This genome's genes are matched to them by orthology.
Class: Pathway map

[Pentose phosphate pathway (Pentose phosphate cycle) (module M00004, complete in this genome)]
Step 1: beta-D-Glucose 6-phosphate <=> D-Glucono-1,5-lactone 6-phosphate. beta-D-Glucose 6-phosphate + NADP+ <=> D-Glucono-1,5-lactone 6-phosphate + NADPH + H+ (R02736, EC 1.1.1.363, 1.1.1.49). Catalysed by glucose-6-phosphate 1-dehydrogenase: zwf (CH64_414). Alternatively: beta-D-Glucose 6-phosphate + NAD+ <=> D-Glucono-1,5-lactone 6-phosphate + NADH + H+ (R10907, EC 1.1.1.363). Catalysed by glucose-6-phosphate 1-dehydrogenase: zwf.
Step 2: D-Glucono-1,5-lactone 6-phosphate <=> 6-Phospho-D-gluconate. D-Glucono-1,5-lactone 6-phosphate + H2O <=> 6-Phospho-D-gluconate (R02035, EC 3.1.1.31). Catalysed by 6-phosphogluconolactonase: CH64_3824.
Step 3: 6-Phospho-D-gluconate <=> D-Ribulose 5-phosphate. 6-Phospho-D-gluconate + NADP+ <=> D-Ribulose 5-phosphate + CO2 + NADPH + H+ (R01528, EC 1.1.1.44). Catalysed by 6-phosphogluconate dehydrogenase: gnd (CH64_60). Alternatively: 6-Phospho-D-gluconate + NAD+ <=> D-Ribulose 5-phosphate + CO2 + NADH + H+ (R10221, EC 1.1.1.343). Catalysed by 6-phosphogluconate dehydrogenase: gnd.
Step 4: D-Ribulose 5-phosphate <=> D-Xylulose 5-phosphate (R01529, EC 5.1.3.1). Catalysed by ribulose-phosphate 3-epimerase: rpe (CH64_2387).
Step 5: From the product of step 3: D-Ribulose 5-phosphate <=> D-Ribose 5-phosphate. D-Ribose 5-phosphate <=> D-Ribulose 5-phosphate (R01056, EC 5.3.1.6). Catalysed by ribose 5-phosphate isomerase A: rpiA (CH64_1795).
Step 6: D-Ribose 5-phosphate + D-Xylulose 5-phosphate <=> Sedoheptulose 7-phosphate + D-Glyceraldehyde 3-phosphate. Sedoheptulose 7-phosphate + D-Glyceraldehyde 3-phosphate <=> D-Ribose 5-phosphate + D-Xylulose 5-phosphate (R01641, EC 2.2.1.1). Catalysed by transketolase: tkt (CH64_1804), CH64_3436, CH64_3437.
Step 7: Sedoheptulose 7-phosphate + D-Glyceraldehyde 3-phosphate <=> D-Erythrose 4-phosphate + D-Fructose 6-phosphate (R08575, EC 2.2.1.2). Catalysed by transaldolase: tal (CH64_3226).
Step 8: D-Erythrose 4-phosphate + D-Xylulose 5-phosphate <=> D-Fructose 6-phosphate + D-Glyceraldehyde 3-phosphate. D-Fructose 6-phosphate + D-Glyceraldehyde 3-phosphate <=> D-Erythrose 4-phosphate + D-Xylulose 5-phosphate (R01067, EC 2.2.1.1). Catalysed by transketolase: tkt, CH64_3436, CH64_3437.
Step 9: D-Fructose 6-phosphate <=> alpha-D-Glucose 6-phosphate. alpha-D-Glucose 6-phosphate <=> D-Fructose 6-phosphate (R13199, EC 5.3.1.9). Catalysed by glucose-6-phosphate isomerase: pgi (CH64_2289).
Step 10: alpha-D-Glucose 6-phosphate <=> beta-D-Glucose 6-phosphate (R02739, EC 5.1.3.15, 5.3.1.9). Catalysed by glucose-6-phosphate 1-epimerase: CH64_449; glucose-6-phosphate isomerase: pgi.

[Galacturonate degradation, bacteria, galacturonate => pyruvate + glyceraldehyde-3P (module M00631, complete in this genome)]
Step 1: D-Galacturonate <=> D-Tagaturonate (R01983, EC 5.3.1.12). Catalysed by glucuronate isomerase: CH64_2137.
Step 2: D-Tagaturonate <=> D-Altronate. D-Altronate + NAD+ <=> D-Tagaturonate + NADH + H+ (R02555, EC 1.1.1.58). Catalysed by tagaturonate reductase: CH64_2136.
Step 3: D-Altronate <=> 2-Dehydro-3-deoxy-D-gluconate. D-Altronate <=> 2-Dehydro-3-deoxy-D-gluconate + H2O (R01540, EC 4.2.1.7). Catalysed by altronate hydrolase: CH64_2135, CH64_874.
Step 4: 2-Dehydro-3-deoxy-D-gluconate <=> 2-Dehydro-3-deoxy-6-phospho-D-gluconate. ATP + 2-Dehydro-3-deoxy-D-gluconate <=> ADP + 2-Dehydro-3-deoxy-6-phospho-D-gluconate (R01541, EC 2.7.1.45). Catalysed by 2-dehydro-3-deoxygluconokinase: CH64_2469.
Step 5: 2-Dehydro-3-deoxy-6-phospho-D-gluconate <=> Pyruvate + D-Glyceraldehyde 3-phosphate. 2-Dehydro-3-deoxy-6-phospho-D-gluconate <=> D-Glyceraldehyde 3-phosphate + Pyruvate (R05605, EC 4.1.2.14). Catalysed by 2-dehydro-3-deoxyphosphogluconate aldolase / (4S)-4-hydroxy-2-oxoglutarate aldolase: eda (CH64_415).

[Assimilatory sulfate reduction, sulfate => H2S (module M00176, complete in this genome)]
Step 1: Sulfate <=> Adenylyl sulfate. ATP + Sulfate <=> Diphosphate + Adenylyl sulfate (R00529, EC 2.7.7.4). Catalysed by sulfate adenylyltransferase subunit 1: cysN (CH64_3376); sulfate adenylyltransferase subunit 2: cysD (CH64_3375).
Step 2: Adenylyl sulfate <=> 3'-Phosphoadenylyl sulfate. ATP + Adenylyl sulfate <=> ADP + 3'-Phosphoadenylyl sulfate (R00509, EC 2.7.1.25). Catalysed by adenylylsulfate kinase: cysC (CH64_3377).
Step 3: 3'-Phosphoadenylyl sulfate <=> Sulfite. Thioredoxin + 3'-Phosphoadenylyl sulfate <=> Thioredoxin disulfide + Sulfite + Adenosine 3',5'-bisphosphate (R02021, EC 1.8.4.8). Catalysed by phosphoadenosine phosphosulfate reductase: cysH (CH64_3372).
Step 4: Sulfite <=> Hydrogen sulfide. Hydrogen sulfide + 3 NADP+ + 3 H2O <=> Sulfite + 3 NADPH + 3 H+ (R00858, EC 1.8.1.2). Catalysed by sulfite reductase (NADPH) flavoprotein alpha-component: CH64_3370; sulfite reductase (NADPH) hemoprotein beta-component: cysI (CH64_3371).

[Dissimilatory nitrate reduction, nitrate => ammonia (module M00530, complete in this genome)]
Step 1: Nitrate => Nitrite. Nitrite + Acceptor + H2O <=> Nitrate + Reduced acceptor (R00798, EC 1.7.99.-). Catalysed by nitrate reductase / nitrite oxidoreductase, alpha subunit: CH64_301; nitrate reductase / nitrite oxidoreductase, beta subunit: narH (CH64_302); nitrate reductase gamma subunit: narI (CH64_304); nitrate reductase (cytochrome): napA (CH64_1390); nitrate reductase (cytochrome), electron transfer subunit: CH64_1389. Alternatively: Nitrate + Hydroquinone <=> Nitrite + Quinone + H2O (R09497, EC 1.7.5.1). Catalysed by nitrate reductase / nitrite oxidoreductase, alpha subunit: CH64_301; nitrate reductase / nitrite oxidoreductase, beta subunit: narH; nitrate reductase gamma subunit: narI. Alternatively: 2 Ferrocytochrome + Nitrate <=> 2 Ferricytochrome + Nitrite + H2O (R03071, EC 1.9.6.1). Catalysed by nitrate reductase (cytochrome): napA.
Step 2: Nitrite <=> Ammonia. Ammonia + 3 NAD+ + 2 H2O <=> Nitrite + 3 NADH + 3 H+ (R00787, EC 1.7.1.15). Catalysed by nitrite reductase (NADH) large subunit: nirB (CH64_2381); nitrite reductase (NADH) small subunit: nirD (CH64_2382). Alternatively: Ammonia + 2 H2O + 6 Ferricytochrome c <=> Nitrite + 6 Ferrocytochrome c + 6 H+ (R05712, EC 1.7.2.2). Catalysed by nitrite reductase (cytochrome c-552): nrfA (CH64_978).

[Phosphate acetyltransferase-acetate kinase pathway, acetyl-CoA => acetate (module M00579, complete in this genome)]
Step 1: Acetyl-CoA <=> Acetyl phosphate. Acetyl-CoA + Orthophosphate <=> CoA + Acetyl phosphate (R00230, EC 2.3.1.8). Catalysed by phosphate acetyltransferase: pta (CH64_1213).
Step 2: Acetyl phosphate <=> Acetate. ATP + Acetate <=> ADP + Acetyl phosphate (R00315, EC 2.7.2.1). Catalysed by acetate kinase: ackA (CH64_1212).

[CAM (Crassulacean acid metabolism), dark (module M00168, complete in this genome)]
Step 1: Phosphoenolpyruvate + CO2 <=> Oxaloacetate. Orthophosphate + Oxaloacetate <=> H2O + Phosphoenolpyruvate + CO2 (R00345, EC 4.1.1.31). Catalysed by phosphoenolpyruvate carboxylase: CH64_2704.
Step 2: Oxaloacetate <=> (S)-Malate. (S)-Malate + NAD+ <=> Oxaloacetate + NADH + H+ (R00342, EC 1.1.1.37). Catalysed by malate dehydrogenase: mdh (CH64_3042).

[Reductive pentose phosphate cycle (Calvin cycle) (module M00165, partly present)]
Step 1: CO2 + D-Ribulose 1,5-bisphosphate <=> 3-Phospho-D-glycerate. Reaction R00024. No gene is listed for this step.
Step 2: 3-Phospho-D-glycerate <=> 3-Phospho-D-glyceroyl phosphate. ATP + 3-Phospho-D-glycerate <=> ADP + 3-Phospho-D-glyceroyl phosphate (R01512, EC 2.7.2.3). Catalysed by phosphoglycerate kinase: CH64_1802.
Step 3: 3-Phospho-D-glyceroyl phosphate <=> D-Glyceraldehyde 3-phosphate. D-Glyceraldehyde 3-phosphate + Orthophosphate + NAD+ <=> 3-Phospho-D-glyceroyl phosphate + NADH + H+ (R01061, EC 1.2.1.12). Catalysed by glyceraldehyde 3-phosphate dehydrogenase (phosphorylating): gap (CH64_450).
Step 4: D-Glyceraldehyde 3-phosphate <=> Glycerone phosphate (R01015, EC 5.3.1.1). Catalysed by triosephosphate isomerase (TIM): tpiA (CH64_2681).
Step 5: D-Glyceraldehyde 3-phosphate + Glycerone phosphate <=> D-Fructose 1,6-bisphosphate. D-Fructose 1,6-bisphosphate <=> Glycerone phosphate + D-Glyceraldehyde 3-phosphate (R01068, EC 4.1.2.13). Catalysed by fructose-bisphosphate aldolase, class II: fbaA (CH64_1801).
Step 6: D-Fructose 1,6-bisphosphate <=> D-Fructose 6-phosphate. D-Fructose 1,6-bisphosphate + H2O <=> D-Fructose 6-phosphate + Orthophosphate (R00762, EC 3.1.3.11). Catalysed by fructose-1,6-bisphosphatase II: glpX (CH64_2686); fructose-1,6-bisphosphatase I: CH64_3037.
Step 7: D-Fructose 6-phosphate + D-Glyceraldehyde 3-phosphate <=> D-Erythrose 4-phosphate + D-Xylulose 5-phosphate. Reaction R01067 (tkt, CH64_3436, CH64_3437), as in step 8 of module M00004.
Step 8: D-Erythrose 4-phosphate + Glycerone phosphate <=> Sedoheptulose 1,7-bisphosphate. Sedoheptulose 1,7-bisphosphate <=> Glycerone phosphate + D-Erythrose 4-phosphate (R01829, EC 4.1.2.13). Catalysed by fructose-bisphosphate aldolase, class II: fbaA.
Step 9: From the product of step 7: D-Erythrose 4-phosphate + D-Fructose 6-phosphate <=> Sedoheptulose 7-phosphate + D-Glyceraldehyde 3-phosphate. Reaction R08575 (tal), as in step 7 of module M00004.
Step 10: From the product of step 8: Sedoheptulose 1,7-bisphosphate <=> Sedoheptulose 7-phosphate. Reaction R01845. No gene is listed for this step.
Step 11: Sedoheptulose 7-phosphate + D-Glyceraldehyde 3-phosphate <=> D-Ribose 5-phosphate + D-Xylulose 5-phosphate. Reaction R01641 (tkt, CH64_3436, CH64_3437), as in step 6 of module M00004.
Step 12: D-Ribose 5-phosphate <=> D-Ribulose 5-phosphate. Reaction R01056 (rpiA), as in step 5 of module M00004.
Step 13: From the product of step 11: D-Xylulose 5-phosphate <=> D-Ribulose 5-phosphate. Reaction R01529 (rpe), as in step 4 of module M00004.
Step 14: D-Ribulose 5-phosphate <=> D-Ribulose 1,5-bisphosphate. ATP + D-Ribulose 5-phosphate <=> ADP + D-Ribulose 1,5-bisphosphate (R01523, EC 2.7.1.19). Catalysed by phosphoribulokinase: CH64_2369.

[Reductive citrate cycle (Arnon-Buchanan cycle) (module M00173, partly present)]
Step 1: Acetyl-CoA <=> Pyruvate. 2 Reduced ferredoxin + Acetyl-CoA + CO2 + 2 H+ <=> 2 Oxidized ferredoxin + Pyruvate + CoA (R01196, EC 1.2.7.1). Catalysed by pyruvate-ferredoxin/flavodoxin oxidoreductase: nifJ (CH64_646). Alternatively: Pyruvate + CoA + Oxidized flavodoxin <=> Acetyl-CoA + CO2 + Reduced flavodoxin (R10866, EC 1.2.8.1). Catalysed by pyruvate-ferredoxin/flavodoxin oxidoreductase: nifJ.
Step 2: Pyruvate <=> Phosphoenolpyruvate. ATP + Pyruvate + H2O <=> AMP + Phosphoenolpyruvate + Orthophosphate (R00199, EC 2.7.9.2). Catalysed by pyruvate, water dikinase: ppsA (CH64_723).
Step 3: Phosphoenolpyruvate <=> Oxaloacetate. Reaction R00345 (CH64_2704), as in step 1 of module M00168.
Step 4: Oxaloacetate <=> (S)-Malate. Reaction R00342 (mdh), as in step 2 of module M00168.
Step 5: (S)-Malate <=> Fumarate. (S)-Malate <=> Fumarate + H2O (R01082, EC 4.2.1.2). Catalysed by fumarate hydratase, class I: CH64_1333, CH64_3426; fumarate hydratase, class II: fumC (CH64_2958), fumC (CH64_561).
Step 6: Fumarate <=> Succinate. Quinone + Succinate <=> Hydroquinone + Fumarate (R02164, EC 1.3.5.1). Catalysed by succinate dehydrogenase flavoprotein subunit: sdhA (CH64_3784); succinate dehydrogenase iron-sulfur subunit: sdhB (CH64_3785); succinate dehydrogenase cytochrome b subunit: sdhC (CH64_3782); succinate dehydrogenase membrane anchor subunit: sdhD (CH64_3783); succinate dehydrogenase flavoprotein subunit: frdA (CH64_2991); succinate dehydrogenase iron-sulfur subunit: frdB (CH64_2990); succinate dehydrogenase subunit C: frdC (CH64_2989); succinate dehydrogenase subunit D: frdD (CH64_2988).
Step 7: Succinate <=> Succinyl-CoA. ATP + Succinate + CoA <=> ADP + Orthophosphate + Succinyl-CoA (R00405, EC 6.2.1.5). Catalysed by succinyl-CoA synthetase alpha subunit: sucD (CH64_3789); succinyl-CoA synthetase beta subunit: sucC (CH64_3788).
Step 8: Succinyl-CoA <=> 2-Oxoglutarate. Reaction R01197. No gene is listed for this step.
Step 9: 2-Oxoglutarate <=> Isocitrate. Isocitrate + NADP+ <=> 2-Oxoglutarate + CO2 + NADPH + H+ (R00267, EC 1.1.1.42). Catalysed by isocitrate dehydrogenase: icd (CH64_898).
Step 10: Isocitrate <=> cis-Aconitate. Isocitrate <=> cis-Aconitate + H2O (R01900, EC 4.2.1.3). Catalysed by aconitate hydratase: acnA (CH64_515); aconitate hydratase 2 / 2-methylisocitrate dehydratase: acnB (CH64_3320).
Step 11: cis-Aconitate <=> Citrate. Citrate <=> cis-Aconitate + H2O (R01325, EC 4.2.1.3). Catalysed by aconitate hydratase: acnA; aconitate hydratase 2 / 2-methylisocitrate dehydratase: acnB.
Step 12: Citrate <=> (3S)-Citryl-CoA. Reaction R01322. No gene is listed for this step.
Step 13: (3S)-Citryl-CoA <=> Oxaloacetate + Acetyl-CoA. Reaction R00354. No gene is listed for this step.

[Methylaspartate cycle (module M00740, partly present)]
Step 1: Oxaloacetate + Acetyl-CoA <=> Citrate. Citrate + CoA <=> Acetyl-CoA + H2O + Oxaloacetate (R00351, EC 2.3.3.1). Catalysed by citrate synthase: gltA (CH64_3781).
Step 2: Citrate <=> cis-Aconitate. Reaction R01325 (acnA, acnB), as in step 11 of module M00173.
Step 3: cis-Aconitate <=> Isocitrate. Reaction R01900 (acnA, acnB), as in step 10 of module M00173.
Step 4: Isocitrate <=> Oxalosuccinate. Isocitrate + NADP+ <=> Oxalosuccinate + NADPH + H+ (R01899, EC 1.1.1.42). Catalysed by isocitrate dehydrogenase: icd.
Step 5: Oxalosuccinate <=> 2-Oxoglutarate. Oxalosuccinate <=> 2-Oxoglutarate + CO2 (R00268, EC 1.1.1.42). Catalysed by isocitrate dehydrogenase: icd.
Step 6: 2-Oxoglutarate <=> L-Glutamate. L-Glutamate + NADP+ + H2O <=> 2-Oxoglutarate + Ammonia + NADPH + H+ (R00248, EC 1.4.1.13, 1.4.1.4). Catalysed by glutamate dehydrogenase (NADP+): CH64_2457; glutamate synthase (NADPH) large chain: CH64_2170; glutamate synthase (NADPH) small chain: CH64_2171.
Step 7: L-Glutamate <=> L-threo-3-Methylaspartate. L-threo-3-Methylaspartate <=> L-Glutamate (R00262, EC 5.4.99.1). Catalysed by methylaspartate mutase sigma subunit: mamA (CH64_1337); methylaspartate mutase epsilon subunit: CH64_1339.
Step 8: L-threo-3-Methylaspartate <=> Mesaconate. L-threo-3-Methylaspartate <=> Mesaconate + Ammonia (R03696, EC 4.3.1.2). Catalysed by methylaspartate ammonia-lyase: CH64_1340.
Step 9: Mesaconate <=> 2-Methylfumaryl-CoA. Reaction R10904. No gene is listed for this step.
Step 10: 2-Methylfumaryl-CoA <=> L-erythro-3-Methylmalyl-CoA. Reaction R05076. No gene is listed for this step.
Step 11: L-erythro-3-Methylmalyl-CoA <=> Glyoxylate. Reaction R00934. No gene is listed for this step.
Step 12: Glyoxylate + Acetyl-CoA <=> L-Malyl-CoA. Reaction R00473. No gene is listed for this step.
Step 13: L-Malyl-CoA <=> (S)-Malate. Reaction R10612. No gene is listed for this step.
Step 14: (S)-Malate <=> Oxaloacetate. Reaction R00342 (mdh), as in step 2 of module M00168.

[Further reactions]
* Acetyl-CoA <=> Malonyl-CoA. ATP + Acetyl-CoA + HCO3- <=> ADP + Orthophosphate + Malonyl-CoA (R00742, EC 6.4.1.2). Catalysed by acetyl-CoA carboxylase, biotin carboxylase subunit: accC (CH64_2241); acetyl-CoA carboxylase carboxyl transferase subunit alpha: accA (CH64_1657); acetyl-CoA carboxylase carboxyl transferase subunit beta: accD (CH64_1231); acetyl-CoA carboxylase biotin carboxyl carrier protein: accB (CH64_2240).
* 3-Hydroxypropionyl-CoA <=> Propenoyl-CoA. 3-Hydroxypropionyl-CoA <=> Propenoyl-CoA + H2O (R03045, EC 4.2.1.17). Catalysed by 3-hydroxyacyl-CoA dehydrogenase / enoyl-CoA hydratase / 3-hydroxybutyryl-CoA epimerase: fadJ (CH64_1265); 3-hydroxyacyl-CoA dehydrogenase / enoyl-CoA hydratase / 3-hydroxybutyryl-CoA epimerase / enoyl-CoA isomerase: fadB (CH64_2859).
* Propenoyl-CoA <=> Propanoyl-CoA. Propanoyl-CoA + NADP+ <=> Propenoyl-CoA + NADPH + H+ (R00919, EC 1.3.1.-). Catalysed by acrylyl-CoA reductase (NADPH): CH64_2236.
* (R)-Methylmalonyl-CoA <=> Succinyl-CoA (R00833, EC 5.4.99.2). Catalysed by methylmalonyl-CoA mutase: CH64_765.
* Crotonoyl-CoA <=> (S)-3-Hydroxybutanoyl-CoA. (S)-3-Hydroxybutanoyl-CoA <=> Crotonoyl-CoA + H2O (R03026, EC 4.2.1.17). Catalysed by 3-hydroxyacyl-CoA dehydrogenase / enoyl-CoA hydratase / 3-hydroxybutyryl-CoA epimerase: fadJ; 3-hydroxyacyl-CoA dehydrogenase / enoyl-CoA hydratase / 3-hydroxybutyryl-CoA epimerase / enoyl-CoA isomerase: fadB.
* (S)-3-Hydroxybutanoyl-CoA <=> Acetoacetyl-CoA. (S)-3-Hydroxybutanoyl-CoA + NAD+ <=> Acetoacetyl-CoA + NADH + H+ (R01975, EC 1.1.1.35). Catalysed by 3-hydroxyacyl-CoA dehydrogenase / enoyl-CoA hydratase / 3-hydroxybutyryl-CoA epimerase: fadJ; 3-hydroxyacyl-CoA dehydrogenase / enoyl-CoA hydratase / 3-hydroxybutyryl-CoA epimerase / enoyl-CoA isomerase: fadB.
* Acetoacetyl-CoA <=> Acetyl-CoA. 2 Acetyl-CoA <=> CoA + Acetoacetyl-CoA (R00238, EC 2.3.1.16). Catalysed by acetyl-CoA acyltransferase: fadI (CH64_1266), fadA (CH64_2858).
* 2-Hydroxymuconate <=> gamma-Oxalocrotonate (R03966, EC 5.3.2.6). Catalysed by 4-oxalocrotonate tautomerase: dmpI (CH64_2468).
* Acetaldehyde <=> Acetyl-CoA. Acetaldehyde + CoA + NAD+ <=> Acetyl-CoA + NADH + H+ (R00228, EC 1.2.1.10). Catalysed by acetaldehyde dehydrogenase / alcohol dehydrogenase: CH64_473.
* 2-Hydroxy-5-methyl-cis,cis-muconate <=> 2-Oxo-5-methyl-cis-muconate (R05389, EC 5.3.2.6). Catalysed by 4-oxalocrotonate tautomerase: dmpI.
* 5-Oxopentanoate <=> Glutarate. 5-Oxopentanoate + NAD+ + H2O <=> Glutarate + NADH + H+ (R02401, EC 1.2.1.20). Catalysed by succinate-semialdehyde dehydrogenase / glutarate-semialdehyde dehydrogenase: CH64_2222.
* L-Lysine <=> D-Lysine (R00460, EC 5.1.1.10). Catalysed by amino-acid racemase: CH64_1253.
* 2-Oxoadipate <=> (R)-2-Hydroxyglutarate. 2-Oxoadipate + Oxygen <=> (R)-2-Hydroxyglutarate + CO2 (R13011, EC 1.13.11.93). Catalysed by 2-oxoadipate dioxygenase/decarboxylase: CH64_1026.
* (R)-2-Hydroxyglutarate <=> 2-Oxoglutarate (R13036, EC 1.1.-.-). Catalysed by (R)-2-hydroxyglutarate dehydrogenase: CH64_721.
* Glycine <=> L-Serine. 5,10-Methylenetetrahydrofolate + Glycine + H2O <=> Tetrahydrofolate + L-Serine (R00945, EC 2.1.2.1). Catalysed by glycine hydroxymethyltransferase: CH64_1490.
* Hydroxypyruvate <=> D-Glycerate. D-Glycerate + NAD+ <=> Hydroxypyruvate + NADH + H+ (R01388, EC 1.1.1.81). Catalysed by glyoxylate/hydroxypyruvate/2-ketogluconate reductase: ghrB (CH64_2535); glyoxylate/hydroxypyruvate reductase: CH64_382.
* D-Glycerate <=> 2-Phospho-D-glycerate. D-Glycerate + ATP <=> 2-Phospho-D-glycerate + ADP (R08572, EC 2.7.1.165). Catalysed by glycerate 2-kinase: CH64_2974.
* 2-Phospho-D-glycerate <=> Phosphoenolpyruvate. 2-Phospho-D-glycerate <=> Phosphoenolpyruvate + H2O (R00658, EC 4.2.1.11). Catalysed by enolase 1/2/3: eno (CH64_3364).
* trans-Cinnamate <=> cis-3-(3-Carboxyethenyl)-3,5-cyclohexadiene-1,2-diol. trans-Cinnamate + Oxygen + NADH + H+ <=> cis-3-(3-Carboxyethenyl)-3,5-cyclohexadiene-1,2-diol + NAD+ (R06783, EC 1.14.12.19). Catalysed by 3-phenylpropionate/trans-cinnamate dioxygenase ferredoxin reductase component: CH64_1873.
* 5-Carboxy-2-pentenoyl-CoA <=> (3S)-3-Hydroxyadipyl-CoA. 5-Carboxy-2-pentenoyl-CoA + H2O <=> (3S)-3-Hydroxyadipyl-CoA (R06942, EC 4.2.1.17). Catalysed by 3-hydroxyacyl-CoA dehydrogenase / enoyl-CoA hydratase / 3-hydroxybutyryl-CoA epimerase: fadJ; 3-hydroxyacyl-CoA dehydrogenase / enoyl-CoA hydratase / 3-hydroxybutyryl-CoA epimerase / enoyl-CoA isomerase: fadB.
* (3S)-3-Hydroxyadipyl-CoA <=> 3-Oxoadipyl-CoA. (3S)-3-Hydroxyadipyl-CoA + NAD+ <=> 3-Oxoadipyl-CoA + NADH + H+ (R06941, EC 1.1.1.35). Catalysed by 3-hydroxyacyl-CoA dehydrogenase / enoyl-CoA hydratase / 3-hydroxybutyryl-CoA epimerase: fadJ; 3-hydroxyacyl-CoA dehydrogenase / enoyl-CoA hydratase / 3-hydroxybutyryl-CoA epimerase / enoyl-CoA isomerase: fadB.
* 3-Oxoadipyl-CoA <=> Succinyl-CoA. Succinyl-CoA + Acetyl-CoA <=> CoA + 3-Oxoadipyl-CoA (R00829, EC 2.3.1.16). Catalysed by acetyl-CoA acyltransferase: fadI, fadA.
* Acetate <=> Acetyl-CoA. ATP + Acetate + CoA <=> AMP + Diphosphate + Acetyl-CoA (R00235, EC 6.2.1.1). Catalysed by acetyl-CoA synthetase: acs (CH64_2908).
* CO2 <=> Formate. CO2 + Hydrogen <=> Formate (R12754, EC 1.17.98.5). Catalysed by formate dehydrogenase (hydrogenase) / hydrogen-dependent carbon dioxide reductase: CH64_16.
* Formate + Tetrahydrofolate <=> 10-Formyltetrahydrofolate. Tetrahydrofolate + Formate + ATP <=> ADP + Orthophosphate + 10-Formyltetrahydrofolate (R00943, EC 6.3.4.3). Catalysed by formate--tetrahydrofolate ligase: CH64_542.
* 10-Formyltetrahydrofolate <=> 5,10-Methenyltetrahydrofolate. 5,10-Methenyltetrahydrofolate + H2O <=> 10-Formyltetrahydrofolate + H+ (R01655, EC 3.5.4.9). Catalysed by methylenetetrahydrofolate dehydrogenase (NADP+) / methenyltetrahydrofolate cyclohydrolase: folD (CH64_3649).
* 5,10-Methenyltetrahydrofolate <=> 5,10-Methylenetetrahydrofolate. 5,10-Methylenetetrahydrofolate + NADP+ <=> 5,10-Methenyltetrahydrofolate + NADPH (R01220, EC 1.5.1.5). Catalysed by methylenetetrahydrofolate dehydrogenase (NADP+) / methenyltetrahydrofolate cyclohydrolase: folD.
* 5,10-Methylenetetrahydrofolate <=> 5-Methyltetrahydrofolate. 5-Methyltetrahydrofolate + NAD+ <=> 5,10-Methylenetetrahydrofolate + NADH + H+ (R07168, EC 1.5.1.54). Catalysed by methylenetetrahydrofolate reductase (NADH): metF (CH64_2702).
* (2R)-3-Sulfolactate <=> 3-Sulfopyruvate. (2R)-3-Sulfolactate + NAD+ <=> 3-Sulfopyruvate + NADH + H+ (R07136, EC 1.1.1.37). Catalysed by malate dehydrogenase: mdh.
* D-Galactonate <=> 2-Dehydro-3-deoxy-D-galactonate. D-Galactonate <=> 2-Dehydro-3-deoxy-D-galactonate + H2O (R03033, EC 4.2.1.6). Catalysed by galactonate dehydratase: dgoD (CH64_1284).
* L-Aspartate <=> 4-Phospho-L-aspartate. ATP + L-Aspartate <=> ADP + 4-Phospho-L-aspartate (R00480, EC 2.7.2.4). Catalysed by aspartate kinase: CH64_2290; bifunctional aspartokinase / homoserine dehydrogenase 1: CH64_3222; bifunctional aspartokinase / homoserine dehydrogenase 2: CH64_2701.
* 4-Phospho-L-aspartate <=> L-Aspartate 4-semialdehyde. L-Aspartate 4-semialdehyde + Orthophosphate + NADP+ <=> 4-Phospho-L-aspartate + NADPH + H+ (R02291, EC 1.2.1.11). Catalysed by aspartate-semialdehyde dehydrogenase: asd (CH64_2431).
* Ascorbate <=> L-Ascorbate 6-phosphate. Protein N(pi)-phospho-L-histidine + Ascorbate <=> Protein histidine + L-Ascorbate 6-phosphate (R07671, EC 2.7.1.194). Catalysed by ascorbate PTS system EIIA or EIIAB component: ptsN1 (CH64_1215); ascorbate PTS system EIIB component: CH64_1216; ascorbate PTS system EIIC component: CH64_1217.
* L-Ribulose 5-phosphate <=> D-Xylulose 5-phosphate (R05850, EC 5.1.3.4). Catalysed by L-ribulose-5-phosphate 4-epimerase: araD (CH64_525).
* 3-Oxopropanoate <=> Acetyl-CoA. 3-Oxopropanoate + CoA + NAD+ <=> Acetyl-CoA + CO2 + NADH + H+ (R00705, EC 1.2.1.18, 1.2.1.27). Catalysed by malonate-semialdehyde dehydrogenase (acetylating) / methylmalonate-semialdehyde dehydrogenase: mmsA (CH64_2444).
* 3-Oxopropanoate <=> Acetyl-CoA. 3-Oxopropanoate + CoA + NADP+ <=> Acetyl-CoA + CO2 + NADPH + H+ (R00706, EC 1.2.1.18). Catalysed by malonate-semialdehyde dehydrogenase (acetylating) / methylmalonate-semialdehyde dehydrogenase: mmsA.
* D-Fructose 6-phosphate <=> D-Fructose 1,6-bisphosphate. ATP + D-Fructose 6-phosphate <=> ADP + D-Fructose 1,6-bisphosphate (R00756, EC 2.7.1.11). Catalysed by 6-phosphofructokinase 1: pfkA (CH64_2678).
* 6-Phospho-D-gluconate <=> 2-Dehydro-3-deoxy-6-phospho-D-gluconate. 6-Phospho-D-gluconate <=> 2-Dehydro-3-deoxy-6-phospho-D-gluconate + H2O (R02036, EC 4.2.1.12). Catalysed by phosphogluconate dehydratase: edd (CH64_1181).
* Oxaloacetate <=> Phosphoenolpyruvate. ATP + Oxaloacetate <=> ADP + Phosphoenolpyruvate + CO2 (R00341, EC 4.1.1.49). Catalysed by phosphoenolpyruvate carboxykinase (ATP): pckA (CH64_2404).
* (S)-Malate <=> Pyruvate + CO2. (S)-Malate + NADP+ <=> Pyruvate + CO2 + NADPH + H+ (R00216, EC 1.1.1.40). Catalysed by malate dehydrogenase (oxaloacetate-decarboxylating)(NADP+): CH64_1383.
* (Z)-But-2-ene-1,2,3-tricarboxylate <=> (2S,3R)-3-Hydroxybutane-1,2,3-tricarboxylate. (2S,3R)-3-Hydroxybutane-1,2,3-tricarboxylate <=> (Z)-But-2-ene-1,2,3-tricarboxylate + H2O (R04425, EC 4.2.1.99). Catalysed by aconitate hydratase 2 / 2-methylisocitrate dehydratase: acnB; aconitate hydratase A / 2-methylisocitrate dehydratase: acnA.
* Glycolate <=> Glyoxylate. Glycolate + NADP+ <=> Glyoxylate + NADPH + H+ (R00465, EC 1.1.1.79). Catalysed by glyoxylate/hydroxypyruvate/2-ketogluconate reductase: ghrB; glyoxylate/hydroxypyruvate reductase: CH64_382.
* (S)-Malate <=> Glyoxylate. (S)-Malate + CoA <=> Acetyl-CoA + H2O + Glyoxylate (R00472, EC 2.3.3.9). Catalysed by malate synthase: aceB (CH64_2295).
* Pyruvate <=> Phosphoenolpyruvate. ATP + Pyruvate <=> ADP + Phosphoenolpyruvate (R00200, EC 2.7.1.40). Catalysed by pyruvate kinase: pyk (CH64_412), pyk (CH64_710).
* Pyruvate <=> Acetyl-CoA. Pyruvate + CoA + NAD+ <=> Acetyl-CoA + CO2 + NADH + H+ (R00209, EC 1.2.1.104). Catalysed by pyruvate dehydrogenase E1 component: aceE (CH64_3314); dihydrolipoyl dehydrogenase: CH64_2716, lpdA (CH64_3316); pyruvate dehydrogenase E2 component (dihydrolipoyllysine-residue acetyltransferase): aceF (CH64_3315).
* Pyruvate <=> Acetyl-CoA. Acetyl-CoA + Formate <=> CoA + Pyruvate (R00212, EC 2.3.1.54). Catalysed by formate C-acetyltransferase: pflB (CH64_1039).
* Succinate semialdehyde <=> Succinate. Succinate semialdehyde + NAD+ + H2O <=> Succinate + NADH + H+ (R00713, EC 1.2.1.16). Catalysed by succinate-semialdehyde dehydrogenase / glutarate-semialdehyde dehydrogenase: CH64_2222.
* Succinate semialdehyde <=> Succinate. Succinate semialdehyde + NADP+ + H2O <=> Succinate + NADPH + H+ (R00714, EC 1.2.1.16, 1.2.1.79). Catalysed by succinate-semialdehyde dehydrogenase / glutarate-semialdehyde dehydrogenase: CH64_2222.
* L-Glutamate <=> L-Glutamine. 2 L-Glutamate + NADP+ <=> L-Glutamine + 2-Oxoglutarate + NADPH + H+ (R00114, EC 1.4.1.13). Catalysed by glutamate synthase (NADPH) large chain: CH64_2170; glutamate synthase (NADPH) small chain: CH64_2171.
